AGORA2 Escherichia coli O157 str NCCP15738: Nucleotide salvage pathway
Organism: Escherichia coli O157 str NCCP15738
4 reactions and 4 genes.

1. Adenine Phosphoribosyltransferase, EC 2.4.2.7, 2.4.2.8
   Adenine + 5-Phospho-alpha-D-ribose 1-diphosphate -> AMP + Diphosphate  (cytosol)
   Genes: D834_RS0107340

2. Guanine Phosphoribosyltransferase, EC 2.4.2.22, 2.4.2.7, 2.4.2.8
   Guanine + 5-Phospho-alpha-D-ribose 1-diphosphate -> GMP + Diphosphate  (cytosol)
   Genes: D834_RS0105865 or D834_RS0118950

3. Hypoxanthine Phosphoribosyltransferase (Hypoxanthine), EC 2.4.2.8
   Hypoxanthine + 5-Phospho-alpha-D-ribose 1-diphosphate -> IMP + Diphosphate  (cytosol)
   Genes: D834_RS0105865

4. uracil phosphoribosyltransferase, EC 2.4.2.9
   5-Phospho-alpha-D-ribose 1-diphosphate + uracil -> Diphosphate + UMP  (cytosol)
   Genes: D834_RS0103930 and unknown gene

Genes: D834_RS0107340, D834_RS0105865, D834_RS0118950, D834_RS0103930